# Peroxisome - Rhodococcus sp. RCBS9
KEGG pathway rhrc04146
Organism: Rhodococcus sp. RCBS9 (Prokaryotes > Bacteria > Actinomycetota > Rhodococcus)
Projected from a reference pathway through KEGG orthologs, so not all of it need apply to this organism.
Only part of this genome's gene assignments is listed here.
Class: Cellular Processes > Transport and catabolism

[Genes]
  P0M12_20670: acyl-CoA dehydrogenase [K00232; EC 1.3.3.6]
  P0M12_11160: CaiB/BaiF CoA-transferase family protein [K01796; EC 5.1.99.4]
  P0M12_19510: CaiB/BaiF CoA-transferase family protein [K01796; EC 5.1.99.4]
  P0M12_02555: long-chain fatty acid--CoA ligase [K01897; EC 6.2.1.3]
  nudC (P0M12_23375): NAD+ diphosphatase [K03426; EC 3.6.1.22]
